Ascorbate and aldarate metabolism in Lacticaseibacillus paracasei subsp. paracasei 8700:2
Subsystem of Lactobacillus paracasei subsp. paracasei 8700:2 (Tjmoutinho/Lactobacillus), a genome-scale metabolic model of Lacticaseibacillus paracasei subsp. paracasei 8700:2. It holds 3 reactions and 4 genes.
The model file names no subsystems; reactions are grouped by the subsystem or pathway that their identifiers have in BiGG, VMH, KEGG or MetaCyc, so a group may be only a fragment of its pathway.

reaction | equation | compartment | EC | gene rule | PMID
galactarate hydro-lyase (5-dehydro-4-deoxy-D-glucarate-forming) | D-Mucic acid -> H2O + 5-Dehydro-4-deoxy-D-glucarate | cytosol | 4.2.1.42 | 537973_._8_._peg_._2062 | -
L-ascorbate 6-phosphate lactonase | H2O + L-Ascorbate 6-phosphate -> 3-keto-L-gulonate-6-phosphate | cytosol | 3.1.1.- | 537973_._8_._peg_._1570 | -
rxn07493 | Phosphate + H+ + GDP-L-galactose <-> GDP + L-Galactose 1-phosphate | cytosol | 2.7.7.-, 2.7.7.69 | 537973_._8_._peg_._129 or 537973_._8_._peg_._130 | -

Genes: 537973_._8_._peg_._2062, 537973_._8_._peg_._1570, 537973_._8_._peg_._129, 537973_._8_._peg_._130